One subsystem of AGORA2 Parabacteroides merdae CL09T00C40, a genome-scale metabolic model of Parabacteroides merdae CL09T00C40, version 2.01: 23 reactions and 11 genes.
Reactions are grouped by the subsystem they have in other AGORA2 strains.

1. (R)-2,3-Dihydroxy-3-methylpentanoate:NADP+ oxidoreductase, EC 1.1.1.86
   (R)-2,3-Dihydroxy-3-methylpentanoate + NADP+ <=> (R)-3-Hydroxy-3-methyl-2-oxopentanoate + H+ + NADPH  (cytoplasm)
   Genes: HMPREF1078_RS16675
   MetaNetX MNXR83171

2. (S)-2-Aceto-2-hydroxybutanoate isomerase, EC 1.1.1.86, 5.4.99.3
   (S)-2-Aceto-2-hydroxybutanoate <=> (R)-3-Hydroxy-3-methyl-2-oxopentanoate  (cytoplasm)
   Genes: HMPREF1078_RS16675
   MetaNetX MNXR76597

3. dihydroxy-acid dehydratase (2,3-dihydroxy-3-methylbutanoate), EC 4.2.1.9
   (R)-2,3-Dihydroxy-3-methylbutanoate => 3-methyl-2-oxobutanoate + H2O  (cytoplasm)
   Genes: HMPREF1078_RS16695
   MetaNetX MNXR68691

4. 3-methyl-2-oxobutanoate synthase, EC 2.3.3.13, 4.1.3.12
   3-Carboxy-3-hydroxy-4-methylpentanoate + CoA + H+ <=> 3-methyl-2-oxobutanoate + Acetyl-CoA + H2O  (cytoplasm)
   Genes: HMPREF1078_RS16665
   MetaNetX MNXR3135

5. Valine Transaminase, EC 2.6.1.42, 2.6.1.6
   2-Oxoglutarate + L-valine <=> 3-methyl-2-oxobutanoate + L-glutamate  (cytoplasm)
   Genes: HMPREF1078_RS07855
   KEGG R01214; MetaNetX MNXR96230

6. Isoleucine Transaminase, EC 2.6.1.42
   2-Oxoglutarate + L-isoleucine <=> 3-methyl-2-oxopentanoate + L-glutamate  (cytoplasm)
   Genes: HMPREF1078_RS07855
   Rhea 24804; KEGG R02199; MetaNetX MNXR96228

7. 2-oxoisovalerate dehydrogenase (acylating; 3-methyl-2-oxopentanoate), EC 1.2.1.25
   3-methyl-2-oxopentanoate + CoA + NAD+ => 2-methylbutanoyl-CoA(4-) + CO2 + NADH  (cytoplasm)
   MetaNetX MNXR79602

8. Leucine Transaminase, EC 2.6.1.42, 2.6.1.6, 2.6.1.67
   2-Oxoglutarate + L-leucine <=> 4-methyl-2-oxopentanoate + L-glutamate  (cytoplasm)
   Genes: HMPREF1078_RS07855
   Rhea 18324; KEGG R01090; MetaNetX MNXR96229

9. 2-oxoisovalerate dehydrogenase (acylating; 4-methyl-2-oxopentaoate), EC 1.2.1.25
   4-methyl-2-oxopentanoate + CoA + NAD+ <=> CO2 + Isovaleryl-CoA + NADH  (cytoplasm)
   MetaNetX MNXR3955

10. Dihydroxy-acid dehydratase (2,3-dihydroxy-3-methylpentanoate), EC 4.2.1.9
   (R)-2,3-Dihydroxy-3-methylpentanoate => 3-methyl-2-oxopentanoate + H2O  (cytoplasm)
   Genes: HMPREF1078_RS16695
   MetaNetX MNXR79704

11. 3-isopropylmalate dehydrogenase (EC 1.1.1.85)
   3-Carboxy-2-hydroxy-4-methylpentanoate + NAD+ <=> 3-Carboxy-4-methyl-2-oxopentanoate + H+ + NADH  (cytoplasm)
   Genes: HMPREF1078_RS16640
   MetaNetX MNXR3132

12. 2-Oxo-4-methyl-3-carboxypentanoate decarboxylation, EC 1.1.1.85
   3-Carboxy-4-methyl-2-oxopentanoate + H+ => 4-methyl-2-oxopentanoate + CO2  (cytoplasm)
   MetaNetX MNXR3962

13. 3-isopropylmalate dehydratase, EC 4.2.1.33
   3-Carboxy-2-hydroxy-4-methylpentanoate <=> 2-Isopropylmaleate + H2O  (cytoplasm)
   Genes: HMPREF1078_RS16655 or HMPREF1078_RS16660 or (HMPREF1078_RS16660 and HMPREF1078_RS16655)
   MetaNetX MNXR3134

14. 2-isopropylmalate hydratase, EC 4.2.1.33
   2-Isopropylmaleate + H2O <=> 3-Carboxy-3-hydroxy-4-methylpentanoate  (cytoplasm)
   Genes: HMPREF1078_RS16655 or HMPREF1078_RS16660 or (HMPREF1078_RS16660 and HMPREF1078_RS16655)
   MetaNetX MNXR3133

15. ketol-acid reductoisomerase (2,3-dihydroxy-3-methylbutanoate), EC 1.1.1.86
   (R)-2,3-Dihydroxy-3-methylbutanoate + NADP+ <=> (S)-2-Acetolactate + H+ + NADPH  (cytoplasm)
   Genes: HMPREF1078_RS16675
   MetaNetX MNXR69294

16. 2-Acetolactate pyruvate-lyase (carboxylating), EC 2.2.1.6
   (S)-2-Acetolactate + Thiamine diphosphate <=> Hydroxy ethyl Thiamin diphosphate + Pyruvate  (cytoplasm)
   Genes: HMPREF1078_RS16685 and HMPREF1078_RS16690
   MetaNetX MNXR70454

17. (S)-2-Aceto-2-hydroxybutanoate pyruvate-lyase (carboxylating), EC 2.2.1.6
   2-Oxobutanoate + Hydroxy ethyl Thiamin diphosphate <=> (S)-2-Aceto-2-hydroxybutanoate + Thiamine diphosphate  (cytoplasm)
   Genes: HMPREF1078_RS16685 and HMPREF1078_RS16690
   MetaNetX MNXR79679

18. pyruvatethiamin diphosphate acetaldehydetransferase, EC 2.2.1.6
   H+ + Pyruvate + Thiamine diphosphate => CO2 + Hydroxy ethyl Thiamin diphosphate  (cytoplasm)
   Genes: HMPREF1078_RS16685 and HMPREF1078_RS16690
   MetaNetX MNXR73600

19. (S)-2-Acetolactate isomerase, EC 5.4.99.3, 1.1.1.86
   (S)-2-Acetolactate <=> 2-Oxo-3-hydroxyisovalerate  (cytoplasm)
   Genes: HMPREF1078_RS16675
   MetaNetX MNXR74397

20. ketol-acid reductoisomerase (2,3-dihydroxy-3-methylbutanoate), EC 1.1.1.86
   (R)-2,3-Dihydroxy-3-methylbutanoate + NADP+ <=> 2-Oxo-3-hydroxyisovalerate + H+ + NADPH  (cytoplasm)
   Genes: HMPREF1078_RS16675
   MetaNetX MNXR74267

21. Leucine oxidation by gut bacteria
   2 H2O + 3 L-leucine => CO2 + 2 Isocaproate + Isovalerate, 3-Methylbutanoate + 3 Ammonium  (cytoplasm)

22. Methylmalonyl Coenzyme A Decarboxylase, EC 4.1.1.9
   H+ + (S)-methylmalonyl-CoA(5-) => CO2 + Propanoyl-CoA  (cytoplasm)
   Genes: HMPREF1078_RS10030 or HMPREF1078_RS10015
   MetaNetX MNXR74464

23. Valine oxidation by gut bacteria
   4 H2O + 5 L-valine => CO2 + H+ + 6 Isobutyrate, 2-Methylpropanoate + 5 Ammonium  (cytoplasm)

Subsystem: Valine, leucine, and isoleucine metabolism